NAD metabolism in Bacteroides finegoldii DSM 17565
Subsystem of AGORA2 Bacteroides finegoldii DSM 17565, a genome-scale metabolic model of Bacteroides finegoldii DSM 17565, version 2.01. It holds 15 reactions and 14 genes.

reaction | equation | compartment | EC | gene rule | PMID
ASPO1: L-aspartate oxidase | L-aspartate + H2O + O2 -> Hydrogen peroxide + Ammonium + Oxaloacetate | cytosol | 1.4.3.16 | 483215.6.peg.3538 | -
ASPO6: L-aspartate oxidase | L-aspartate + O2 -> Hydrogen peroxide + H+ + Iminoaspartate | cytosol | 1.4.3.16 | 483215.6.3538.peg | -
QULNS: quinolinate synthase | Dihydroxyacetone phosphate + Iminoaspartate -> 2 H2O + phosphate + quinolinate(2-) | cytosol | 4.1.99.- | 483215.6.3513.peg | -
NNDPR: Nicotinate-Nucleotide Diphosphorylase (Carboxylating) | 2 H+ + 5-Phospho-alpha-D-ribose 1-diphosphate + quinolinate(2-) -> CO2 + Nicotinate D-ribonucleotide + Diphosphate | cytosol | 2.4.2.19 | 483215.6.4068.peg | -
NNATr: Nicotinate-Nucleotide Adenylyltransferase | ATP + H+ + Nicotinate D-ribonucleotide -> Deamino-NAD+ + Diphosphate | cytosol | 2.7.7.1, 2.7.7.18 | 483215.6.1442.peg | -
NADS1: NAD synthase (nh3) | ATP + Deamino-NAD+ + Ammonium -> AMP + H+ + NAD+ + Diphosphate | cytosol | 6.3.1.5, 6.3.5.1 | 483215.6.2504.peg | -
NADS2: NAD Synthase (Glutamine-Hydrolysing) | ATP + Deamino-NAD+ + L-glutamine + H2O -> AMP + L-glutamate + H+ + NAD+ + Diphosphate | cytosol | 6.3.5.1 | 483215.6.peg.2504 | -
NT5C: Nicotinate D-Ribonucleotide Phosphohydrolase | H2O + Nicotinate D-ribonucleotide -> Nicotinate D-ribonucleoside + phosphate | cytosol | 3.1.3.-, 3.1.3.5 | 483215.6.peg.2302 or (483215.6.peg.3348 and 483215.6.peg.3349) | -
NICRNS: Nicotinate D-Ribonucleoside Kinase | ATP + Nicotinate D-ribonucleoside -> ADP + H+ + Nicotinate D-ribonucleotide | cytosol | 2.7.1.173 | - | -
NP1_r: nucleotide phosphatase | H+ + Nicotinate + alpha-D-Ribose 1-phosphate <-> Nicotinate D-ribonucleoside + phosphate | cytosol | 2.4.2.1 | 483215.6.peg.1375 or 483215.6.peg.270 | -
ASPO7: L-aspartate oxidase | L-aspartate + FMN -> Reduced FMN + H+ + Iminoaspartate | cytosol | 1.4.3.16 | 483215.6.peg.3538 | -
NADK: NAD Kinase | ATP + NAD+ -> ADP + H+ + NADP+ | cytosol | 2.7.1.23 | 483215.6.peg.740 | -
NADK2: NAD kinase (dTTP) | dTTP + NAD+ -> dTDP + H+ + NADP+ | cytosol | 2.7.1.23 | 483215.6.peg.740 | -
NAPRT: NAPRTase | H+ + Nicotinate + 5-Phospho-alpha-D-ribose 1-diphosphate -> Nicotinate D-ribonucleotide + Diphosphate | cytosol | 2.4.2.11 | 483215.6.peg.1392 | -
PNP: Purine-Nucleoside Phosphorylase | phosphate + N-Ribosylnicotinamide <-> H+ + Nicotinamide + alpha-D-Ribose 1-phosphate | cytosol | 2.4.2.-, 2.4.2.1 | 483215.6.peg.1375 or 483215.6.peg.270 | -

Genes: 483215.6.peg.3538, 483215.6.3538.peg, 483215.6.peg.740, 483215.6.2504.peg, 483215.6.peg.2504, 483215.6.peg.1392, 483215.6.1442.peg, 483215.6.4068.peg, 483215.6.peg.1375, 483215.6.peg.270, 483215.6.peg.2302, 483215.6.peg.3348, 483215.6.peg.3349, 483215.6.3513.peg